One subsystem of SRR9206077.asm1 (Gibbons-Lab/2021_microbiome_course_data), a genome-scale metabolic model of an organism or community that the file does not name: 3 reactions and 4 genes.
The model file names no subsystems; reactions are grouped by the subsystem or pathway that their identifiers have in BiGG, VMH, KEGG or MetaCyc, so a group may be only a fragment of its pathway.

- Chorismate + Ammonium => Anthranilate + H2O + H+ + Pyruvate in the cytosol. Anthranilate synthase 2 (EC 4.1.3.27), encoded by k141_15_46 or k141_15_47 or (k141_15_46 and k141_15_47).
- L-Arogenate => CO2 + H2O + L-Phenylalanine in the cytosol. L-Arogenate hydro-lyase (EC 4.2.1.51, 4.2.1.91), encoded by k141_95_76.
- NADP+ + Quinate <=> 3-Dehydroquinate + H+ + NADPH in the cytosol. Quinate dehydrogenase  NADP, encoded by k141_29_60.

Genes: k141_15_46, k141_15_47, k141_95_76, k141_29_60

Subsystem: Phenylalanine, tyrosine and tryptophan biosynthesis